AGORA2 Pseudomonas mendocina DLHK: Fatty acid oxidation
Organism: Pseudomonas mendocina DLHK
9 reactions and 16 genes.
Reactions are grouped by the subsystem they have in other AGORA2 strains.

1. acetyl-CoA C-acyltransferase (butanoyl-CoA) (r) (ACACT2r), EC 2.3.1.16
   Acetyl-CoA + Butanoyl-CoA <=> 3-Oxohexanoyl-CoA + CoA  (cytoplasm)
   Genes: A471_RS11425 or A471_RS14640 or A471_RS13110 or A471_RS03375 or A471_RS13315 or A471_RS22770 or A471_RS16300 or A471_RS00370 or A471_RS01985 or A471_RS13380 or A471_RS13110 or A471_RS03375 or A471_RS14640 or A471_RS11425 or A471_RS13380 or A471_RS01985 or A471_RS00370 or A471_RS22770 or A471_RS16300
   MetaNetX MNXR343

2. acetyl-CoA C-acyltransferase (hexanoyl-CoA) (r) (ACACT3r), EC 2.3.1.16
   Acetyl-CoA + Hexanoyl-CoA (n-C6:0CoA) <=> 3-Oxooctanoyl-CoA + CoA  (cytoplasm)
   Genes: A471_RS13315 or A471_RS22770 or A471_RS16300 or A471_RS13380 or A471_RS00370 or A471_RS01985 or A471_RS11425 or A471_RS13110 or A471_RS03375 or A471_RS14640
   MetaNetX MNXR344

3. acetyl-CoA C-acyltransferase (octanoyl-CoA) (r) (ACACT4r), EC 2.3.1.16
   Acetyl-CoA + Octanoyl-CoA (n-C8:0CoA) <=> 3-Oxodecanoyl-CoA + CoA  (cytoplasm)
   Genes: A471_RS13380 or A471_RS00370 or A471_RS01985 or A471_RS22770 or A471_RS16300 or A471_RS13315 or A471_RS03375 or A471_RS13110 or A471_RS14640 or A471_RS11425
   MetaNetX MNXR345

4. acetyl-CoA C-acyltransferase (decanoyl-CoA) (r) (ACACT5r), EC 2.3.1.16
   Acetyl-CoA + Decanoyl-CoA (n-C10:0CoA) <=> 3-Oxododecanoyl-CoA + CoA  (cytoplasm)
   Genes: A471_RS22770 or A471_RS16300 or A471_RS13315 or A471_RS00370 or A471_RS01985 or A471_RS13380 or A471_RS11425 or A471_RS14640 or A471_RS03375 or A471_RS13110
   MetaNetX MNXR346

5. acetyl-CoA C-acyltransferase (dodecanoyl-CoA) (r) (ACACT6r), EC 2.3.1.16
   Acetyl-CoA + Dodecanoyl-CoA (n-C12:0CoA) <=> 3-Oxotetradecanoyl-CoA + CoA  (cytoplasm)
   Genes: A471_RS13315 or A471_RS16300 or A471_RS22770 or A471_RS01985 or A471_RS00370 or A471_RS13380 or A471_RS11425 or A471_RS14640 or A471_RS03375 or A471_RS13110
   MetaNetX MNXR347

6. acetyl-CoA C-acyltransferase (tetradecanoyl-CoA) (r) (ACACT7r), EC 2.3.1.16
   Acetyl-CoA + Tetradecanoyl-CoA (n-C14:0CoA) <=> 3-oxopalmitoyl-CoA(4-) + CoA  (cytoplasm)
   Genes: A471_RS13315 or A471_RS22770 or A471_RS16300 or A471_RS13380 or A471_RS00370 or A471_RS01985 or A471_RS11425 or A471_RS13110 or A471_RS03375 or A471_RS14640
   MetaNetX MNXR348

7. Acetyl Coenzyme A Carboxylase (ACCOAC), EC 6.4.1.2
   Acetyl-CoA + ATP + Bicarbonate => ADP + H+ + Malonyl-CoA + phosphate  (cytoplasm)
   Genes: A471_RS21875
   Rhea 11311; KEGG R00742; MetaNetX MNXR95219

8. Malonyl Coenzyme A-Acp Transacylase (MCOATA), EC 2.3.1.85
   acyl carrier protein + Malonyl-CoA <=> CoA + Malonyl-[acyl-carrier protein]  (cytoplasm)
   Genes: A471_RS06550 or A471_RS14410
   MetaNetX MNXR35619

9. Acetyl Coenzyme A Acp Transacylase (ACOATA), EC 2.3.1.38
   acyl carrier protein + Acetyl-CoA <=> Acetyl-ACP + CoA  (cytoplasm)
   Genes: (A471_RS14395 or A471_RS19220) and A471_RS14795
   MetaNetX MNXR35617